One subsystem of SRR9205910.asm1 (Gibbons-Lab/2021_microbiome_course_data), a genome-scale metabolic model of an organism or community that the file does not name: 16 reactions and 6 genes.
The model file names no subsystems; reactions are grouped by the subsystem or pathway that their identifiers have in BiGG, VMH, KEGG or MetaCyc, so a group may be only a fragment of its pathway.

1. Fatty acid  CoA ligase  tetradecenoate, EC 6.2.1.3
   ATP + CoA + Tetradecenoate (n-C14:1) -> AMP + Diphosphate + Tetradecenoyl-CoA (n-C14:1CoA)  (cytosol)
   Genes: k141_46_121 or k141_48_73 or k141_63_74

2. Fatty acid  CoA ligase  hexanoate
   ATP + CoA + Hexanoate (n-C6:0) -> AMP + Hexanoyl-CoA (n-C6:0CoA) + Diphosphate  (cytosol)
   Genes: k141_48_73

3. Malonyl-CoA Decarboxylase cytoplasmic, EC 4.1.1.9
   H+ + Malonyl CoA -> Acetyl-CoA + CO2  (cytosol)
   Genes: k141_38_104

4. Fatty acid synthase  n C80   lumped reaction, EC 2.3.1.85
   Acetyl-CoA + 8 H+ + 3 Malonyl CoA + 6 NADPH -> 3 CO2 + 4 CoA + 2 H2O + 6 NADP+ + Octanoate (n-C8:0)  (cytosol)
   Genes: k141_39_57

5. Fatty acid synthase  n C100, EC 2.3.1.85
   3 H+ + Malonyl CoA + 2 NADPH + Octanoate (n-C8:0) -> CO2 + CoA + Decanoate (n-C10:0) + H2O + 2 NADP+  (cytosol)
   Genes: k141_39_57

6. Fatty acid synthase  n C120, EC 2.3.1.85
   Decanoate (n-C10:0) + 3 H+ + Malonyl CoA + 2 NADPH -> CO2 + CoA + Dodecanoate (n-C12:0) + H2O + 2 NADP+  (cytosol)
   Genes: k141_39_57

7. Fatty acid synthase  n C140, EC 2.3.1.85
   Dodecanoate (n-C12:0) + 3 H+ + Malonyl CoA + 2 NADPH -> CO2 + CoA + H2O + 2 NADP+ + Tetradecanoate (n-C14:0)  (cytosol)
   Genes: k141_39_57 or k141_46_499

8. Fatty acid synthase  n C160, EC 2.3.1.85
   3 H+ + Malonyl CoA + 2 NADPH + Tetradecanoate (n-C14:0) -> CO2 + CoA + H2O + Hexadecanoate (n-C16:0) + 2 NADP+  (cytosol)
   Genes: k141_39_57

9. Fatty acid synthase  n C180, EC 2.3.1.85
   3 H+ + Hexadecanoate (n-C16:0) + Malonyl CoA + 2 NADPH -> CO2 + CoA + H2O + 2 NADP+ + Octadecanoate (n-C18:0)  (cytosol)
   Genes: k141_39_57

10. Fatty acid oxidation (octadecanoate)
   ATP + 9 CoA + 8 FAD + 8 H2O + 8 NAD+ + Octadecanoate (n-C18:0) -> 9 Acetyl-CoA + AMP + 8 FADH2 + 8 H+ + 8 NADH + Diphosphate  (cytosol)

11. Fatty acid synthase  n C181
   4 H+ + Hexadecanoate (n-C16:0) + Malonyl CoA + 3 NADPH + O2 -> CO2 + CoA + 3 H2O + 3 NADP+ + Octadecenoate (n-C18:1)  (cytosol)
   Genes: k141_39_57

12. Fatty acid synthase  n C161
   4 H+ + Malonyl CoA + 3 NADPH + O2 + Tetradecanoate (n-C14:0) -> CO2 + CoA + 3 H2O + Hexadecenoate (n-C16:1) + 3 NADP+  (cytosol)
   Genes: k141_39_57

13. FAO11
   ATP + 8 CoA + 6 FAD + 7 H2O + Hexadecenoate (n-C16:1) + 7 NAD+ -> 8 Acetyl-CoA + AMP + 6 FADH2 + 7 H+ + 7 NADH + Diphosphate  (cytosol)

14. Long-Chain-Fatty-Acid Coenzyme A Ligase
   ATP + CoA + Dodecanoate (n-C12:0) -> AMP + Dodecanoyl-CoA (n-C12:0CoA) + Diphosphate  (cytosol)
   Genes: k141_46_121 or k141_48_73 or k141_63_74

15. Fatty acid CoA thioesterase  pentanoate
   H2O + Pentanoyl-CoA -> CoA + H+ + Pentanoate  (cytosol)

16. Fatty acid  CoA ligase  pentanoate
   ATP + CoA + Pentanoate -> AMP + Diphosphate + Pentanoyl-CoA  (cytosol)
   Genes: k141_48_73

Subsystem: Fatty Acid Metabolism